One subsystem of AGORA 1.03 Gordonia terrae NBRC 100016, a genome-scale metabolic model of Gordonia terrae NBRC 100016: 12 reactions and 14 genes.

1. acyl-carrier protein synthase, EC 2.7.8.7
   apoprotein + Coenzyme A -> acyl carrier protein + proton + adenosine 3,5-bismonophosphate(4-)  (cytosol)
   Genes: g.241256.CDS.737 or (g.241256.CDS.1192 or g.241256.CDS.4675 or g.241256.CDS.3165)

2. ATP:Pantothenate 4-Phosphotransferase
   ATP + pantetheine <-> ADP + proton + Pantetheine 4-phosphate  (cytosol)
   Genes: g.241256.CDS.441

3. Phosphopantetheine Adenylyltransferase (Ec 2.7.7.3)
   ATP + proton + Pantetheine 4-phosphate -> Dephospho-CoA + Diphosphate  (cytosol)
   Genes: g.241256.CDS.937 or g.241256.CDS.2328

4. Dephospho Coenzyme A Kinase, EC 2.7.1.24
   ATP + Dephospho-CoA -> ADP + Coenzyme A + proton  (cytosol)
   Genes: g.241256.CDS.4466

5. 2 dehydropantoate formaldehyde lyase 3 methyl 2 oxobutanoate forming
   2-Dehydropantoate <-> 3-methyl-2-oxobutanoate + formaldehyde  (cytosol)
   Genes: g.241256.CDS.1732

6. 3-methyl-2-oxobutanoate hydroxymethyltransferase, EC 2.1.2.11
   3-methyl-2-oxobutanoate + Water + 5,10-Methylenetetrahydrofolate -> 2-Dehydropantoate + 5,6,7,8-Tetrahydrofolate  (cytosol)
   Genes: g.241256.CDS.1476 or g.241256.CDS.1732

7. 2 dehydropantoate 2 reductase
   2-Dehydropantoate + proton + Nicotinamide adenine dinucleotide phosphate - reduced <-> Nicotinamide adenine dinucleotide phosphate + (R)-Pantoate  (cytosol)
   Genes: g.241256.CDS.1646

8. pantothenate synthase, EC 6.3.2.1
   beta-alanine + ATP + (R)-Pantoate -> AMP + proton + (R)-Pantothenate + Diphosphate  (cytosol)
   Genes: g.241256.CDS.3927

9. Pantothenate Kinase, EC 2.7.1.33
   ATP + (R)-Pantothenate -> D-4-Phosphopantothenate + ADP + proton  (cytosol)
   Genes: g.241256.CDS.3781 or g.241256.CDS.441 or g.241256.CDS.441

10. Phosphopantothenate-Cysteine Ligase, EC 6.3.2, 6.3.2.5
   D-4-Phosphopantothenate + ATP + L-cysteine -> N-((R)-4-Phosphopantothenoyl)-L-cysteine + AMP + proton + Diphosphate  (cytosol)
   Genes: g.241256.CDS.187

11. Phosphopantothenoylcysteine Decarboxylase, EC 4.1.1.36
   N-((R)-4-Phosphopantothenoyl)-L-cysteine + proton -> carbon dioxide + Pantetheine 4-phosphate  (cytosol)
   Genes: g.241256.CDS.187 and g.241256.CDS.187

12. (R)-4-Phosphopantothenate:L-Cysteine Ligase Ec:6.3.2.5
   D-4-Phosphopantothenate + CTP + L-cysteine -> N-((R)-4-Phosphopantothenoyl)-L-cysteine + CMP + proton + Diphosphate  (cytosol)
   Genes: g.241256.CDS.187

Subsystem: CoA synthesis